Phenazine biosynthesis - Burkholderia pseudomallei A79A
KEGG pathway bpso00405
Organism: Burkholderia pseudomallei A79A (Prokaryotes > Bacteria > Betaproteobacteria > Burkholderia)
Derived from the reference map by orthology, which does not show that the pathway is active here.
Class: Metabolism > Biosynthesis of other secondary metabolites

Reactions:
  5-Methylphenazine-1-carboxylate => Pyocyanine. 5-Methylphenazine-1-carboxylate + NADH + Oxygen <=> Pyocyanine + NAD+ + CO2 + H2O (R11346, EC 1.14.13.218). Catalysed by 5-methylphenazine-1-carboxylate 1-monooxygenase: X996_5401.
  (2-Aminobenzoyl)acetyl-CoA => (2-Aminobenzoyl)acetate. (2-Aminobenzoyl)acetyl-CoA + H2O <=> (2-Aminobenzoyl)acetate + CoA (R11542, EC 3.1.2.32). Catalysed by 2-aminobenzoylacetyl-CoA thioesterase: X996_4617.
  Chorismate => Anthranilate. Chorismate + L-Glutamine <=> Anthranilate + Pyruvate + L-Glutamate (R00986, EC 4.1.3.27). Catalysed by anthranilate synthase component I: trpE (X996_1078); anthranilate synthase component II: X996_1077.
  Phenazine-1-carboxylate => 1-Hydroxyphenazine. Phenazine-1-carboxylate + NADH + Oxygen + H+ <=> 1-Hydroxyphenazine + NAD+ + CO2 + H2O (R11578, EC 1.14.13.218). Catalysed by 5-methylphenazine-1-carboxylate 1-monooxygenase: X996_5401.
